One subsystem of SRR9220773.asm1 (Gibbons-Lab/2021_microbiome_course_data), a genome-scale metabolic model of an organism or community that the file does not name: 3 reactions and 3 genes.
The model file names no subsystems; reactions are grouped by the subsystem or pathway that their identifiers have in BiGG, VMH, KEGG or MetaCyc, so a group may be only a fragment of its pathway.

1. 1,3-propanediol dehydrogenase, EC 1.1.1.202
   3-Hydroxypropanal + H+ + NADH <=> 1,3-Propanediol + NAD+  (cytosol)
   Genes: k141_20_666
   Rhea 23188, 23189; KEGG R03119; MetaNetX MNXR94691

2. Fumarate reductase / succinate dehydrogenase (irreversible) (periplasmic, membrane potential dissipating)
   2 H+ [periplasm] + Menaquinone 8 [cytosol] + Succinate [cytosol] => Fumarate [cytosol] + 2 H+ [cytosol] + Menaquinol 8 [cytosol]
   Genes: k141_20_452
   MetaNetX MNXR99638

3. Pyruvate,phosphate dikinase., EC 2.7.9.1
   ATP + Phosphate + Pyruvate => AMP + H+ + Phosphoenolpyruvate + Diphosphate  (cytosol)
   Genes: k141_20_903
   Rhea 10756, 10757; KEGG R00206; MetaNetX MNXR103107

Genes: k141_20_666, k141_20_452, k141_20_903

Subsystem: Central Metabolism